Glucosinolate biosynthesis in Lactobacillus buchneri (strain NRRL B-30929)
Subsystem of Path2Models BMID000000141362, a genome-scale metabolic model of Lactobacillus buchneri (strain NRRL B-30929). It holds 3 reactions and 4 genes.
The model assigns no subsystems; reactions are grouped by the KEGG pathway of their KEGG reaction, so a group may be only a fragment of its pathway. Arrows are two-way because the pipeline did not curate directions.

1. L-Valine:2-oxoglutarate aminotransferase, EC 2.6.1.42, 2.6.1.6
   3-methyl-2-oxobutanoate + L-glutamate ⇌ L-valine zwitterion + 2-oxoglutarate  (intracellular)
   Genes: Lbuc_0707 or Lbuc_0708 or MetaCyc_GJNY_734_MONOMER or MetaCyc_GJNY_735_MONOMER

2. L-Isoleucine:2-oxoglutarate aminotransferase, EC 2.6.1.42, 2.6.1.67
   2-oxoglutarate + L-isoleucine zwitterion ⇌ (S)-3-methyl-2-oxovalerate + L-glutamate  (intracellular)
   Genes: Lbuc_0707 or Lbuc_0708 or MetaCyc_GJNY_734_MONOMER or MetaCyc_GJNY_735_MONOMER

3. L-Leucine:2-oxoglutarate aminotransferase, EC 2.6.1.42, 2.6.1.6, 2.6.1.67
   4-methyl-2-oxopentanoate + L-glutamate ⇌ L-leucine zwitterion + 2-oxoglutarate  (intracellular)
   Genes: Lbuc_0707 or Lbuc_0708 or MetaCyc_GJNY_734_MONOMER or MetaCyc_GJNY_735_MONOMER

Genes: Lbuc_0707, Lbuc_0708, MetaCyc_GJNY_734_MONOMER, MetaCyc_GJNY_735_MONOMER